One subsystem of KBase model GCF_000068585.1, a genome-scale metabolic model of Chlamydia trachomatis L2/434/Bu: 4 reactions.
The model file names no subsystems; reactions are grouped by the subsystem or pathway that their identifiers have in BiGG, VMH, KEGG or MetaCyc, so a group may be only a fragment of its pathway.

- Glucose-1-phosphate + TTP -> PPi + dTDPglucose in the cytosol. dTTP:alpha-D-glucose-1-phosphate thymidylyltransferase (EC 2.7.7.24), no gene assigned.
- dTDPglucose -> H2O + dTDP-4-oxo-6-deoxy-D-glucose in the cytosol. dTDPglucose 4,6-hydro-lyase (EC 4.2.1.46), no gene assigned.
- dTDP-4-oxo-6-deoxy-D-glucose -> dTDP-4-oxo-L-rhamnose in the cytosol. dTDP-4-dehydro-6-deoxy-D-glucose 3,5-epimerase (EC 5.1.3.13), no gene assigned.
- NADPH + H+ + dTDP-4-oxo-L-rhamnose -> NADP + dTDP-rhamnose in the cytosol. dTDP-6-deoxy-L-mannose:NADP+ 4-oxidoreductase (EC 1.1.1.133), no gene assigned.

Subsystem: Streptomycin biosynthesis